EMBL GEMs Leptotrichia wadei DSM 19758: Methionine Metabolism
Organism: Leptotrichia wadei DSM 19758
21 reactions and 10 genes.
The model file names no subsystems; reactions are grouped by the subsystem or pathway that their identifiers have in BiGG, VMH, KEGG or MetaCyc, so a group may be only a fragment of its pathway.

- S-Adenosyl-L-homocysteine + H2O ⇌ Adenosine + L-Homocysteine in the cytosol. Adenosylhomocysteinase (EC 3.3.1.1), no gene assigned.
- 5-Methyltetrahydrofolate + L-Homocysteine → H+ + L-Methionine + 5,6,7,8-Tetrahydrofolate in the cytosol. Methionine synthase (EC 2.1.1.13), encoded by metH [WP_018498043_1] or metE [WP_018499081_1].
- ATP + H2O + L-Methionine → S-Adenosyl-L-methionine + Phosphate + Diphosphate in the cytosol. Methionine adenosyltransferase (EC 2.5.1.6), encoded by metK [WP_018498619_1].
- Hydrogen peroxide + L-Methionine → H2O + L-Methionine Sulfoxide in the cytosol. Methionine oxidation (spontaneous), spontaneous (no gene).
- L-Methionine Sulfoxide + Reduced thioredoxin → H2O + L-Methionine + Oxidized thioredoxin in the cytosol. L-methionine-S-oxide reductase (EC 1.8.4.14), encoded by msrA [WP_018499482_1] or msrB [WP_018499731_1].
- Hydrogen peroxide + L-Methionine → H2O + L-methionine-R-sulfoxide in the cytosol. Methionine oxidation 2 (spontaneous), spontaneous (no gene).
- L-methionine-R-sulfoxide + Reduced thioredoxin → H2O + L-Methionine + Oxidized thioredoxin in the cytosol. L-methionine-R-sulfoxide reductase (EC 1.8.4.14), encoded by msrB [WP_018499731_1].
- 5-Methyltetrahydrofolate + L-Homocysteine → L-Methionine + 5,6,7,8-Tetrahydrofolate in the cytosol. METS (EC 2.1.1.13), encoded by metH [WP_018498043_1] or metE [WP_018499081_1].
- S-Adenosyl-L-homocysteine + H2O → Adenine + S-Ribosyl-L-homocysteine in the cytosol. S-adenosylhomocysteine nucleosidase (EC 3.2.2.9), encoded by FVE73_RS02205 [WP_018499489_1].
- S-Ribosyl-L-homocysteine → 4,5-dihydroxy-2,3-pentanedione + L-Homocysteine in the cytosol. S-ribosylhomocysteine cleavage enzyme (EC 4.4.1.21), encoded by FVE73_RS01215 [WP_018499169_1].
- 4,5-dihydroxy-2,3-pentanedione → (2R,4S)-2-methyl-2,4-dihydroxydihydrofuran-3-one in the cytosol. 4,5-dihydroxy-2,3-pentanedione cyclization (spontaneous), spontaneous (no gene).
- H2O + (2R,4S)-2-methyl-2,4-dihydroxydihydrofuran-3-one → (2R,4S)-2-methyl-2,3,3,4-tetrahydroxytetrahydrofuran in the cytosol. (2R,4S)-2-methyl-2,3,3,4-tetrahydroxytetrahydrofuran synthesis (spontaneous), spontaneous (no gene).
- Acetyl-CoA + L-Homoserine ⇌ CoA + O Acetyl L homoserine in the cytosol. Homoserine O trans acetylase (EC 2.3.1.31), encoded by metA [WP_036059220_1].
- Hydrogen sulfide + O Acetyl L homoserine → Acetate + H+ + L-Homocysteine in the cytosol. O acetylhomoserine  thiol  lyase (EC 2.5.1.49), encoded by FVE73_RS03665 [WP_018498649_1].
- L-Cysteine + O Acetyl L homoserine → Acetate + L-Cystathionine + H+ in the cytosol. Metb1 (EC 2.5.1.48), encoded by FVE73_RS03665 [WP_018498649_1].
- L-Cystathionine + H2O → 2-Oxobutanoate + L-Cysteine + Ammonium in the cytosol. Cystathionine g lyase (EC 4.4.1.1), encoded by FVE73_RS03665 [WP_018498649_1].
- L-Cysteine + O-Succinyl-L-homoserine → L-Cystathionine + H+ + Succinate in the cytosol. O-succinylhomoserine lyase (L-cysteine) (EC 2.5.1.48), encoded by FVE73_RS03665 [WP_018498649_1].
- L-Cystathionine + H2O → L-Homocysteine + Ammonium + Pyruvate in the cytosol. Cystathionine b-lyase (EC 4.4.1.8), encoded by FVE73_RS03665 [WP_018498649_1] or FVE73_RS02235 [WP_018499483_1].
- L-Homoserine + Succinyl-CoA → CoA + O-Succinyl-L-homoserine in the cytosol. Homoserine O-succinyltransferase (EC 2.3.1.46), encoded by metA [WP_036059220_1].
- Hydrogen sulfide + O-Succinyl-L-homoserine → H+ + L-Homocysteine + Succinate in the cytosol. O-succinylhomoserine lyase (H2S) (EC 2.5.1.48), encoded by FVE73_RS03665 [WP_018498649_1].
- H2O + O-Succinyl-L-homoserine → 2-Oxobutanoate + H+ + Ammonium + Succinate in the cytosol. O succinylhomoserine lyase  elimination   reversible (EC 4.2.99.9), encoded by FVE73_RS03665 [WP_018498649_1].

Genes: FVE73_RS02205, FVE73_RS03665, FVE73_RS02235, metA, metK, metH, metE, msrA, msrB, FVE73_RS01215